pyrimidine ribonucleosides salvage I in an organism or community that the file does not name
Subsystem of bin_003 (David-Lee86/min-com-choc), a genome-scale metabolic model of an organism or community that the file does not name. It holds 3 reactions and 4 genes.

1. uridine kinase
   cytidine + ATP → CMP + ADP + H+  (cytosol)
   Genes: (bin_003_contig11_190146_191015_-) or (bin_003_contig1_147819_148445_+) or (bin_003_contig9_53824_54486_-)

2. Cytidine aminohydrolase
   H+ + H2O + cytidine → uridine + ammonium  (cytosol)
   Genes: bin_003_contig9_96589_97485_+

3. uridine kinase
   uridine + ATP → H+ + UMP + ADP  (cytosol)
   Genes: (bin_003_contig11_190146_191015_-) or (bin_003_contig1_147819_148445_+) or (bin_003_contig9_53824_54486_-)

Genes: bin_003_contig11_190146_191015_-, bin_003_contig1_147819_148445_+, bin_003_contig9_53824_54486_-, bin_003_contig9_96589_97485_+